Thiamine metabolism in an organism or community that the file does not name
Subsystem of S14_minglc_871_04-11-2021 (andreas-wagner-uzh/community-assembly-2022), a genome-scale metabolic model of an organism or community that the file does not name. It holds 3 reactions.
The model file names no subsystems; reactions are grouped by the subsystem or pathway that their identifiers have in BiGG, VMH, KEGG or MetaCyc, so a group may be only a fragment of its pathway.

1. thiamin phosphatase, extracellular (R02135)
   H2O + thmmp -> Phosphate + thm  (cytosol)

2. Thiamin hydrolase (R02133)
   H2O + thm -> H+ + 4ahmmp + 4mhetz  (cytosol)

3. 1-Deoxy-D-xylulose-5-phosphate pyruvate-lyase (carboxylating) (R05636)
   Pyruvate + Glyceraldehyde3-phosphate -> CO2 + dxyl5p  (cytosol)